Pathway: Peptidoglycan biosynthesis - Paenibacillus sp. CAA11
KEGG pathway pacl00550
Organism: Paenibacillus sp. CAA11 (Prokaryotes > Bacteria > Bacilli > Paenibacillus)
Genes are placed on KEGG's reference pathway by orthology. The organism may not use every step.
Only part of this genome's gene assignments is listed here.
Class: Metabolism > Glycan biosynthesis and metabolism

[Reactions]
  UDP-N-acetylmuramoyl-L-alanyl-gamma-D-glutamyl-L-lysine + D-Alanyl-D-alanine => UDPMurNAc(oyl-L-Ala-D-gamma-Glu-L-Lys-D-Ala-D-Ala). ATP + UDP-N-acetylmuramoyl-L-alanyl-gamma-D-glutamyl-L-lysine + D-Alanyl-D-alanine <=> ADP + Orthophosphate + UDPMurNAc(oyl-L-Ala-D-gamma-Glu-L-Lys-D-Ala-D-Ala) (R04573, EC 6.3.2.10). Catalysed by UDP-N-acetylmuramoyl-tripeptide--D-alanyl-D-alanine ligase: DCC85_14815.
  MurAc(oyl-L-Ala-D-gamma-Glu-L-Lys-D-Ala-D-Ala)-diphospho-undecaprenol => Undecaprenyl-diphospho-N-acetylmuramoyl-(N-acetylglucosamine)-L-alanyl-gamma-D-glutamyl-L-lysyl-D-alanyl-D-alanine. MurAc(oyl-L-Ala-D-gamma-Glu-L-Lys-D-Ala-D-Ala)-diphospho-undecaprenol + UDP-N-acetyl-alpha-D-glucosamine <=> Undecaprenyl-diphospho-N-acetylmuramoyl-(N-acetylglucosamine)-L-alanyl-gamma-D-glutamyl-L-lysyl-D-alanyl-D-alanine + UDP (R05662, EC 2.4.1.227). Catalysed by UDP-N-acetylglucosamine--N-acetylmuramyl-(pentapeptide) pyrophosphoryl-undecaprenol N-acetylglucosamine transferase: murG (DCC85_14795).
  UDP-N-acetylmuramoyl-L-alanyl-gamma-D-glutamyl-meso-2,6-diaminopimelate + D-Alanyl-D-alanine => UDP-N-acetylmuramoyl-L-alanyl-D-glutamyl-6-carboxy-L-lysyl-D-alanyl-D-alanine. ATP + UDP-N-acetylmuramoyl-L-alanyl-gamma-D-glutamyl-meso-2,6-diaminopimelate + D-Alanyl-D-alanine <=> ADP + Orthophosphate + UDP-N-acetylmuramoyl-L-alanyl-D-glutamyl-6-carboxy-L-lysyl-D-alanyl-D-alanine (R04617, EC 6.3.2.10). Catalysed by UDP-N-acetylmuramoyl-tripeptide--D-alanyl-D-alanine ligase: DCC85_14815.
  Undecaprenyl-diphospho-N-acetylmuramoyl-L-alanyl-D-glutamyl-meso-2,6-diaminopimeloyl-D-alanyl-D-alanine => Undecaprenyl-diphospho-N-acetylmuramoyl-(N-acetylglucosamine)-L-alanyl-D-glutamyl-meso-2,6-diaminopimeloyl-D-alanyl-D-alanine. Undecaprenyl-diphospho-N-acetylmuramoyl-L-alanyl-D-glutamyl-meso-2,6-diaminopimeloyl-D-alanyl-D-alanine + UDP-N-acetyl-alpha-D-glucosamine <=> Undecaprenyl-diphospho-N-acetylmuramoyl-(N-acetylglucosamine)-L-alanyl-D-glutamyl-meso-2,6-diaminopimeloyl-D-alanyl-D-alanine + UDP (R05032, EC 2.4.1.227). Catalysed by UDP-N-acetylglucosamine--N-acetylmuramyl-(pentapeptide) pyrophosphoryl-undecaprenol N-acetylglucosamine transferase: murG.
  trans,trans-Farnesyl diphosphate => di-trans,poly-cis-Undecaprenyl diphosphate. trans,trans-Farnesyl diphosphate + 8 Isopentenyl diphosphate <=> di-trans,poly-cis-Undecaprenyl diphosphate + 8 Diphosphate (R06447, EC 2.5.1.31). Catalysed by undecaprenyl diphosphate synthase: DCC85_08925.
  di-trans,poly-cis-Undecaprenyl diphosphate => di-trans,poly-cis-Undecaprenyl phosphate. di-trans,poly-cis-Undecaprenyl diphosphate + H2O <=> di-trans,poly-cis-Undecaprenyl phosphate + Orthophosphate (R05627, EC 3.6.1.27). Catalysed by undecaprenyl-diphosphatase: DCC85_07215; undecaprenyl-diphosphatase: DCC85_10590.

[Other genes on the map]
  DCC85_11170: D-Ala-D-Ala carboxypeptidase VanY [K07260; EC 3.4.17.14]
  DCC85_20560: peptidase M15 [K07260; EC 3.4.17.14]
  DCC85_12100: penicillin-binding protein [K12555; EC 2.4.99.28, 3.4.16.4]
